Carbon metabolism - Rhynchophorus ferrugineus (red palm weevil)
KEGG pathway rfg01200
Organism: Rhynchophorus ferrugineus (red palm weevil) (Eukaryotes > Animals > Insects > Coleoptera)
Genes are placed on KEGG's reference pathway by orthology. The organism may not use every step.
Class: Pathway map

Carbon metabolism is the most basic aspect of life. This map presents an overall view of central carbon metabolism, where the number of carbons is shown for each compound denoted by a circle, excluding a cofactor (CoA, CoM, THF, or THMPT) that is replaced by an asterisk. The map contains carbon utilization pathways of glycolysis (map00010), pentose phosphate pathway (map00030), and citrate cycle (map00020), and six known carbon fixation pathways (map00710 and map00720) as well as some pathways of methane metabolism (map00680). The six carbon fixation pathways are: (1) reductive pentose phosphate cycle (Calvin cycle) in plants and cyanobacteria that perform oxygenic photosynthesis, (2) reductive citrate cycle in photosynthetic green sulfur bacteria and some chemolithoautotrophs, (3) 3-hydroxypropionate bi-cycle in photosynthetic green nonsulfur bacteria, two variants of 4-hydroxybutyrate pathways in Crenarchaeota called (4) hydroxypropionate-hydroxybutyrate cycle and (5) dicarboxylate-hydroxybutyrate cycle, and (6) reductive acetyl-CoA pathway in methanogenic bacteria.

## Glycolysis (Embden-Meyerhof pathway), glucose => pyruvate (module M00001, complete in this genome)
1. alpha-D-Glucose => alpha-D-Glucose 6-phosphate. ATP + alpha-D-Glucose <=> ADP + alpha-D-Glucose 6-phosphate (R01786, EC 2.7.1.1). Catalysed by hexokinase: 143194088, Hex-A (143194738).
2. alpha-D-Glucose 6-phosphate <=> D-Fructose 6-phosphate (R13199, EC 5.3.1.9). Catalysed by glucose-6-phosphate isomerase: Pgi (143200759).
3. D-Fructose 6-phosphate => D-Fructose 1,6-bisphosphate. ATP + D-Fructose 6-phosphate <=> ADP + D-Fructose 1,6-bisphosphate (R00756, EC 2.7.1.11). Catalysed by 6-phosphofructokinase 1: Pfk (143197926).
4. D-Fructose 1,6-bisphosphate <=> Glycerone phosphate + D-Glyceraldehyde 3-phosphate (R01068, EC 4.1.2.13). Catalysed by fructose-bisphosphate aldolase, class I: Ald1 (143193275).
5. Glycerone phosphate <=> D-Glyceraldehyde 3-phosphate. D-Glyceraldehyde 3-phosphate <=> Glycerone phosphate (R01015, EC 5.3.1.1). Catalysed by triosephosphate isomerase (TIM): Tpi (143205131).
6. D-Glyceraldehyde 3-phosphate <=> 3-Phospho-D-glyceroyl phosphate. D-Glyceraldehyde 3-phosphate + Orthophosphate + NAD+ <=> 3-Phospho-D-glyceroyl phosphate + NADH + H+ (R01061, EC 1.2.1.12). Catalysed by glyceraldehyde 3-phosphate dehydrogenase (phosphorylating): 143192505, 143192532, 143196936, 143206911.
7. 3-Phospho-D-glyceroyl phosphate <=> 3-Phospho-D-glycerate. ATP + 3-Phospho-D-glycerate <=> ADP + 3-Phospho-D-glyceroyl phosphate (R01512, EC 2.7.2.3). Catalysed by phosphoglycerate kinase: Pgk (143193845).
8. 3-Phospho-D-glycerate <=> 2-Phospho-D-glycerate. 2-Phospho-D-glycerate <=> 3-Phospho-D-glycerate (R01518, EC 5.4.2.11). Catalysed by 2,3-bisphosphoglycerate-dependent phosphoglycerate mutase: 143190717, 143197403.
9. 2-Phospho-D-glycerate <=> Phosphoenolpyruvate. Reaction R00658. No gene is listed for this step.
10. Phosphoenolpyruvate => Pyruvate. ATP + Pyruvate <=> ADP + Phosphoenolpyruvate (R00200, EC 2.7.1.40). Catalysed by pyruvate kinase: 143195080.

## Malonate semialdehyde pathway, propanoyl-CoA => acetyl-CoA (module M00013, complete in this genome)
1. Propanoyl-CoA => Propenoyl-CoA. Electron-transferring flavoprotein + Propanoyl-CoA <=> Reduced electron-transferring flavoprotein + Propenoyl-CoA (R04432, EC 1.3.8.1). Catalysed by butyryl-CoA dehydrogenase: Arc42 (143193251), 143206510.
2. Propenoyl-CoA => 3-Hydroxypropionyl-CoA. 3-Hydroxypropionyl-CoA <=> Propenoyl-CoA + H2O (R03045, EC 4.2.1.17). Catalysed by enoyl-CoA hydratase: Echs1 (143206920).
3. 3-Hydroxypropionyl-CoA => 3-Hydroxypropanoate. 3-Hydroxypropanoate + CoA <=> 3-Hydroxypropionyl-CoA + H2O (R03158, EC 3.1.2.4). Catalysed by 3-hydroxyisobutyryl-CoA hydrolase: Hibch (143191905).
4. 3-Hydroxypropanoate => 3-Oxopropanoate. 3-Hydroxypropanoate + NAD+ <=> 3-Oxopropanoate + NADH + H+ (R01608, EC 1.1.1.59). Catalysed by 3-hydroxyisobutyrate/3-hydroxypropionate dehydrogenase: 143201067.
5. 3-Oxopropanoate => Acetyl-CoA. 3-Oxopropanoate + CoA + NAD+ <=> Acetyl-CoA + CO2 + NADH + H+ (R00705, EC 1.2.1.18, 1.2.1.27). Catalysed by malonate-semialdehyde dehydrogenase (acetylating) / methylmalonate-semialdehyde dehydrogenase: 143193305. Alternatively: 3-Oxopropanoate + CoA + NADP+ <=> Acetyl-CoA + CO2 + NADPH + H+ (R00706, EC 1.2.1.18). Catalysed by malonate-semialdehyde dehydrogenase (acetylating) / methylmalonate-semialdehyde dehydrogenase: 143193305.

## Pentose phosphate pathway, oxidative phase, glucose-6P => ribulose-5P (module M00006, complete in this genome)
1. beta-D-Glucose 6-phosphate => D-Glucono-1,5-lactone 6-phosphate. beta-D-Glucose 6-phosphate + NADP+ <=> D-Glucono-1,5-lactone 6-phosphate + NADPH + H+ (R02736, EC 1.1.1.363, 1.1.1.49). Catalysed by glucose-6-phosphate 1-dehydrogenase: Zw (143197323). Alternatively: beta-D-Glucose 6-phosphate + NAD+ <=> D-Glucono-1,5-lactone 6-phosphate + NADH + H+ (R10907, EC 1.1.1.363). Catalysed by glucose-6-phosphate 1-dehydrogenase: Zw.
2. D-Glucono-1,5-lactone 6-phosphate => 6-Phospho-D-gluconate. D-Glucono-1,5-lactone 6-phosphate + H2O <=> 6-Phospho-D-gluconate (R02035, EC 3.1.1.31). Catalysed by 6-phosphogluconolactonase: Pgls (143198055).
3. 6-Phospho-D-gluconate => D-Ribulose 5-phosphate. 6-Phospho-D-gluconate + NADP+ <=> D-Ribulose 5-phosphate + CO2 + NADPH + H+ (R01528, EC 1.1.1.44). Catalysed by 6-phosphogluconate dehydrogenase: Pgd (143194233). Alternatively: 6-Phospho-D-gluconate + NAD+ <=> D-Ribulose 5-phosphate + CO2 + NADH + H+ (R10221, EC 1.1.1.343). Catalysed by 6-phosphogluconate dehydrogenase: Pgd.

## Citrate cycle, second carbon oxidation, 2-oxoglutarate => oxaloacetate (module M00011, complete in this genome)
1. 2-Oxoglutarate + Enzyme N6-(lipoyl)lysine => [Dihydrolipoyllysine-residue succinyltransferase] S-succinyldihydrolipoyllysine. 2-Oxoglutarate + Thiamin diphosphate <=> 3-Carboxy-1-hydroxypropyl-ThPP + CO2 (R00621, EC 1.2.4.2). Catalysed by 2-oxoglutarate dehydrogenase E1 component: Ogdh (143202513), 143203189. Then: 3-Carboxy-1-hydroxypropyl-ThPP + Enzyme N6-(lipoyl)lysine <=> [Dihydrolipoyllysine-residue succinyltransferase] S-succinyldihydrolipoyllysine + Thiamin diphosphate (R03316, EC 1.2.4.2). Catalysed by 2-oxoglutarate dehydrogenase E1 component: Ogdh, 143203189. Alternatively: 2-Oxoglutarate + Enzyme N6-(lipoyl)lysine <=> [Dihydrolipoyllysine-residue succinyltransferase] S-succinyldihydrolipoyllysine + CO2 (R01700, EC 1.2.4.2). Catalysed by 2-oxoglutarate dehydrogenase E1 component: Ogdh, 143203189.
2. [Dihydrolipoyllysine-residue succinyltransferase] S-succinyldihydrolipoyllysine => Succinyl-CoA + Enzyme N6-(dihydrolipoyl)lysine. Succinyl-CoA + Enzyme N6-(dihydrolipoyl)lysine <=> CoA + [Dihydrolipoyllysine-residue succinyltransferase] S-succinyldihydrolipoyllysine (R02570, EC 2.3.1.61). Catalysed by 2-oxoglutarate dehydrogenase E2 component (dihydrolipoamide succinyltransferase): 143201349.
3. Enzyme N6-(dihydrolipoyl)lysine => Enzyme N6-(lipoyl)lysine. Enzyme N6-(dihydrolipoyl)lysine + NAD+ <=> Enzyme N6-(lipoyl)lysine + NADH + H+ (R07618, EC 1.8.1.4). Catalysed by dihydrolipoyl dehydrogenase: 143199646.
4. Succinyl-CoA <=> Succinate. GTP + Succinate + CoA <=> GDP + Orthophosphate + Succinyl-CoA (R00432, EC 6.2.1.4). Catalysed by succinyl-CoA synthetase alpha subunit: 143195763, Scsalpha1 (143197733); succinyl-CoA synthetase beta subunit: ScsbetaG (143197447), ScsbetaA (143202224). Alternatively: ITP + Succinate + CoA <=> IDP + Orthophosphate + Succinyl-CoA (R00727, EC 6.2.1.4). Catalysed by succinyl-CoA synthetase alpha subunit: 143195763, Scsalpha1; succinyl-CoA synthetase beta subunit: ScsbetaG, ScsbetaA.
5. Succinate <=> Fumarate. Quinone + Succinate <=> Hydroquinone + Fumarate (R02164, EC 1.3.5.1). Catalysed by succinate dehydrogenase (ubiquinone) cytochrome b560 subunit: 143190303; succinate dehydrogenase (ubiquinone) membrane anchor subunit: SdhD (143195782).
6. Fumarate <=> (S)-Malate. Reaction R01082. No gene is listed for this step.
7. (S)-Malate <=> Oxaloacetate. (S)-Malate + NAD+ <=> Oxaloacetate + NADH + H+ (R00342, EC 1.1.1.37). Catalysed by malate dehydrogenase: Mdh1 (143193406).

## Pentose phosphate pathway, non-oxidative phase, fructose-6P => ribose-5P (module M00007, complete in this genome)
1. D-Fructose 6-phosphate + D-Glyceraldehyde 3-phosphate <=> D-Erythrose 4-phosphate + D-Xylulose 5-phosphate (R01067, EC 2.2.1.1). Catalysed by transketolase: 143204736.
2. D-Erythrose 4-phosphate + D-Fructose 6-phosphate <=> Sedoheptulose 7-phosphate + D-Glyceraldehyde 3-phosphate. Sedoheptulose 7-phosphate + D-Glyceraldehyde 3-phosphate <=> D-Erythrose 4-phosphate + D-Fructose 6-phosphate (R08575, EC 2.2.1.2). Catalysed by transaldolase: Taldo (143206717).
3. Sedoheptulose 7-phosphate + D-Glyceraldehyde 3-phosphate <=> D-Ribose 5-phosphate + D-Xylulose 5-phosphate (R01641, EC 2.2.1.1). Catalysed by transketolase: 143204736.
4. D-Xylulose 5-phosphate <=> D-Ribulose 5-phosphate. Reaction R01529. No gene is listed for this step.
5. D-Ribulose 5-phosphate <=> D-Ribose 5-phosphate. D-Ribose 5-phosphate <=> D-Ribulose 5-phosphate (R01056, EC 5.3.1.6). Catalysed by ribose 5-phosphate isomerase A: Rpi (143190609).

## Glycine cleavage system (module M00621, complete in this genome)
1. Glycine + Lipoylprotein <=> [Protein]-S8-aminomethyldihydrolipoyllysine + CO2 (R03425, EC 1.4.4.2). Catalysed by glycine cleavage system P protein (glycine dehydrogenase): 143199812.
2. [Protein]-S8-aminomethyldihydrolipoyllysine + Tetrahydrofolate <=> Dihydrolipoylprotein + 5,10-Methylenetetrahydrofolate + Ammonia (R04125, EC 2.1.2.10). Catalysed by glycine cleavage system T protein (aminomethyltransferase): 143193568.
3. Dihydrolipoylprotein => Lipoylprotein. Dihydrolipoylprotein + NAD+ <=> Lipoylprotein + NADH + H+ (R03815, EC 1.8.1.4). Catalysed by dihydrolipoyl dehydrogenase: 143199646.
4. From the substrate of step 2: Glycine + Tetrahydrofolate => Ammonia + 5,10-Methylenetetrahydrofolate. Glycine + Tetrahydrofolate + NAD+ <=> 5,10-Methylenetetrahydrofolate + Ammonia + CO2 + NADH + H+ (R01221, EC 1.4.1.27). Catalysed by glycine cleavage system P protein (glycine dehydrogenase): 143199812; dihydrolipoyl dehydrogenase: 143199646; glycine cleavage system T protein (aminomethyltransferase): 143193568; glycine cleavage system H protein: ppl (143204248).

## Serine biosynthesis, glycerate-3P => serine (module M00020, complete in this genome)
1. 3-Phospho-D-glycerate => 3-Phosphonooxypyruvate. 3-Phospho-D-glycerate + NAD+ <=> 3-Phosphonooxypyruvate + NADH + H+ (R01513, EC 1.1.1.95). Catalysed by D-3-phosphoglycerate dehydrogenase / 2-oxoglutarate reductase: 143192472.
2. 3-Phosphonooxypyruvate => O-Phospho-L-serine. O-Phospho-L-serine + 2-Oxoglutarate <=> 3-Phosphonooxypyruvate + L-Glutamate (R04173, EC 2.6.1.52). Catalysed by phosphoserine aminotransferase: 143195524.
3. O-Phospho-L-serine => L-Serine. O-Phospho-L-serine + H2O <=> L-Serine + Orthophosphate (R00582, EC 3.1.3.3). Catalysed by phosphoserine phosphatase: aay (143194461).

## Citrate cycle, first carbon oxidation, oxaloacetate => 2-oxoglutarate (module M00010, complete in this genome)
1. Oxaloacetate + Acetyl-CoA <=> Citrate. Citrate + CoA <=> Acetyl-CoA + H2O + Oxaloacetate (R00351, EC 2.3.3.1). Catalysed by citrate synthase: kdn (143202528).
2. Citrate => Isocitrate. Reaction R01325 then R01900 or R01324. No gene is listed for this step.
3. Isocitrate => 2-Oxoglutarate. Isocitrate + NADP+ <=> Oxalosuccinate + NADPH + H+ (R01899, EC 1.1.1.42). Catalysed by isocitrate dehydrogenase: Idh (143190984), 143202435. Then: Oxalosuccinate <=> 2-Oxoglutarate + CO2 (R00268, EC 1.1.1.42). Catalysed by isocitrate dehydrogenase: Idh, 143202435. Alternatively: Isocitrate + NADP+ <=> 2-Oxoglutarate + CO2 + NADPH + H+ (R00267, EC 1.1.1.42). Catalysed by isocitrate dehydrogenase: Idh, 143202435. Alternatively: Isocitrate + NAD+ <=> 2-Oxoglutarate + CO2 + NADH + H+ (R00709, EC 1.1.1.41). Catalysed by isocitrate dehydrogenase (NAD+): Idh3b (143190433), 143192985, Idh3a (143195120), Idh3g (143197801).

## Reductive pentose phosphate cycle (Calvin cycle) (module M00165, partly present)
1. CO2 + D-Ribulose 1,5-bisphosphate => 3-Phospho-D-glycerate. Reaction R00024. No gene is listed for this step.
2. 3-Phospho-D-glycerate <=> 3-Phospho-D-glyceroyl phosphate. Reaction R01512 (Pgk), as in step 7 of module M00001.
3. 3-Phospho-D-glyceroyl phosphate <=> D-Glyceraldehyde 3-phosphate. Reaction R01061 (143192505, 143192532, 143196936, 143206911), as in step 6 of module M00001.
4. D-Glyceraldehyde 3-phosphate <=> Glycerone phosphate. Reaction R01015 (Tpi), as in step 5 of module M00001.
5. D-Glyceraldehyde 3-phosphate + Glycerone phosphate <=> D-Fructose 1,6-bisphosphate. Reaction R01068 (Ald1), as in step 4 of module M00001.
6. D-Fructose 1,6-bisphosphate => D-Fructose 6-phosphate. D-Fructose 1,6-bisphosphate + H2O <=> D-Fructose 6-phosphate + Orthophosphate (R00762, EC 3.1.3.11). Catalysed by fructose-1,6-bisphosphatase I: fbp (143206767).
7. D-Fructose 6-phosphate + D-Glyceraldehyde 3-phosphate <=> D-Erythrose 4-phosphate + D-Xylulose 5-phosphate. Reaction R01067 (143204736), as in step 1 of module M00007.
8. D-Erythrose 4-phosphate + Glycerone phosphate => Sedoheptulose 1,7-bisphosphate. Sedoheptulose 1,7-bisphosphate <=> Glycerone phosphate + D-Erythrose 4-phosphate (R01829, EC 4.1.2.13). Catalysed by fructose-bisphosphate aldolase, class I: Ald1.
9. From the product of step 7: D-Erythrose 4-phosphate + D-Fructose 6-phosphate <=> Sedoheptulose 7-phosphate + D-Glyceraldehyde 3-phosphate. Reaction R08575 (Taldo), as in step 2 of module M00007.
10. From the product of step 8: Sedoheptulose 1,7-bisphosphate => Sedoheptulose 7-phosphate. Reaction R01845. No gene is listed for this step.
11. Sedoheptulose 7-phosphate + D-Glyceraldehyde 3-phosphate <=> D-Ribose 5-phosphate + D-Xylulose 5-phosphate. Reaction R01641 (143204736), as in step 3 of module M00007.
12. D-Ribose 5-phosphate <=> D-Ribulose 5-phosphate. Reaction R01056 (Rpi), as in step 5 of module M00007.
13. From the product of step 11: D-Xylulose 5-phosphate <=> D-Ribulose 5-phosphate. Reaction R01529. No gene is listed for this step.
14. D-Ribulose 5-phosphate => D-Ribulose 1,5-bisphosphate. Reaction R01523. No gene is listed for this step.

## Photorespiration (module M00532, partly present)
1. D-Ribulose 1,5-bisphosphate => 2-Phosphoglycolate + 3-Phospho-D-glycerate. Reaction R03140. No gene is listed for this step.
2. 2-Phosphoglycolate => Glycolate. 2-Phosphoglycolate + H2O <=> Glycolate + Orthophosphate (R01334, EC 3.1.3.18). Catalysed by phosphoglycolate phosphatase: 143204599.
3. Glycolate + Oxygen <=> Glyoxylate + Hydrogen peroxide (R00475, EC 1.1.3.15). Catalysed by (S)-2-hydroxy-acid oxidase: Hao (143202441).
4. Hydrogen peroxide => Oxygen. 2 Hydrogen peroxide <=> Oxygen + 2 H2O (R00009, EC 1.11.1.6). Catalysed by catalase: 143196648.
5. From the product of step 3: Glyoxylate + L-Glutamate => 2-Oxoglutarate + Glycine. Glycine + 2-Oxoglutarate <=> Glyoxylate + L-Glutamate (R00372, EC 2.6.1.44). Catalysed by alanine-glyoxylate transaminase / (R)-3-amino-2-methylpropionate-pyruvate transaminase: 143198051; alanine-glyoxylate transaminase / serine-glyoxylate transaminase / serine-pyruvate transaminase: Agxt (143191851).
  Alternative to step 5: Glyoxylate => Glycine. L-Alanine + Glyoxylate <=> Pyruvate + Glycine (R00369, EC 2.6.1.44). Catalysed by alanine-glyoxylate transaminase / (R)-3-amino-2-methylpropionate-pyruvate transaminase: 143198051; alanine-glyoxylate transaminase / serine-glyoxylate transaminase / serine-pyruvate transaminase: Agxt.
6. Glycine => L-Serine. 5,10-Methylenetetrahydrofolate + Glycine + H2O <=> Tetrahydrofolate + L-Serine (R00945, EC 2.1.2.1). Catalysed by glycine hydroxymethyltransferase: Shmt (143206790).
7. L-Serine + Glyoxylate <=> Hydroxypyruvate + Glycine (R00588, EC 2.6.1.45). Catalysed by alanine-glyoxylate transaminase / serine-glyoxylate transaminase / serine-pyruvate transaminase: Agxt.
8. Hydroxypyruvate => D-Glycerate. Reaction R01388 or R01392. No gene is listed for this step.
9. D-Glycerate => 3-Phospho-D-glycerate. Reaction R01514. No gene is listed for this step.
10. From the product of step 7: Glycine => Ammonia. Reaction R01221 (143199812, 143199646, 143193568, ppl), as in step 4 of module M00621.

## Further reactions
  Propanoyl-CoA => (S)-Methylmalonyl-CoA. ATP + Propanoyl-CoA + HCO3- <=> ADP + Orthophosphate + (S)-Methylmalonyl-CoA (R01859, EC 6.4.1.3). Catalysed by propionyl-CoA carboxylase alpha subunit: 143202258; propionyl-CoA carboxylase beta subunit: 143202820.
  Crotonoyl-CoA <=> (S)-3-Hydroxybutanoyl-CoA. (S)-3-Hydroxybutanoyl-CoA <=> Crotonoyl-CoA + H2O (R03026, EC 4.2.1.17). Catalysed by enoyl-CoA hydratase: Echs1.
  Acetoacetyl-CoA <=> Acetyl-CoA. 2 Acetyl-CoA <=> CoA + Acetoacetyl-CoA (R00238, EC 2.3.1.9). Catalysed by acetyl-CoA C-acetyltransferase: Acat1 (143193154), Acat2 (143197326).
  Pyruvate => Oxaloacetate. ATP + Pyruvate + HCO3- <=> ADP + Orthophosphate + Oxaloacetate (R00344, EC 6.4.1.1). Catalysed by pyruvate carboxylase: PCB (143204573).
  D-Glycerate => 2-Phospho-D-glycerate. D-Glycerate + ATP <=> 2-Phospho-D-glycerate + ADP (R08572, EC 2.7.1.165). Catalysed by glycerate 2-kinase: 143190615.
  Oxaloacetate <=> L-Aspartate. L-Aspartate + 2-Oxoglutarate <=> Oxaloacetate + L-Glutamate (R00355, EC 2.6.1.1). Catalysed by aspartate aminotransferase, cytoplasmic: Got1 (143193073), 143193875; aspartate aminotransferase, mitochondrial: Got2 (143192457), 143192879.
  Acetate => Acetyl-CoA. ATP + Acetate + CoA <=> AMP + Diphosphate + Acetyl-CoA (R00235, EC 6.2.1.1). Catalysed by acetyl-CoA synthetase: AcCoAS (143204062).
  (S)-Malate <=> Pyruvate + CO2. (S)-Malate + NADP+ <=> Pyruvate + CO2 + NADPH + H+ (R00216, EC 1.1.1.40). Catalysed by malate dehydrogenase (oxaloacetate-decarboxylating)(NADP+): Men (143191629), Men-b (143191630).
  D-Ribose 5-phosphate <=> 5-Phospho-alpha-D-ribose 1-diphosphate. ATP + D-Ribose 5-phosphate <=> AMP + 5-Phospho-alpha-D-ribose 1-diphosphate (R01049, EC 2.7.6.1). Catalysed by ribose-phosphate pyrophosphokinase: Prps (143204009).
  2-Oxoglutarate <=> L-Glutamate. L-Glutamate + NADP+ + H2O <=> 2-Oxoglutarate + Ammonia + NADPH + H+ (R00248, EC 1.4.1.3). Catalysed by glutamate dehydrogenase (NAD(P)+): Gdh (143195528), 143195529.
  Pyruvate => Acetyl-CoA. Pyruvate + CoA + NAD+ <=> Acetyl-CoA + CO2 + NADH + H+ (R00209, EC 1.2.1.104). Catalysed by pyruvate dehydrogenase E1 component subunit beta: Pdhb (143193202); dihydrolipoyl dehydrogenase: 143199646; pyruvate dehydrogenase E2 component (dihydrolipoyllysine-residue acetyltransferase): muc (143204157).
  Butanoyl-CoA => Crotonoyl-CoA. Butanoyl-CoA + FAD <=> FADH2 + Crotonoyl-CoA (R01175, EC 1.3.8.1). Catalysed by butyryl-CoA dehydrogenase: Arc42, 143206510.
  2-Oxoglutarate => Succinyl-CoA. 2-Oxoglutarate + CoA + NAD+ <=> Succinyl-CoA + CO2 + NADH + H+ (R08549, EC 1.2.1.105). Catalysed by 2-oxoglutarate dehydrogenase E1 component: Ogdh, 143203189; dihydrolipoyl dehydrogenase: 143199646; 2-oxoglutarate dehydrogenase E2 component (dihydrolipoamide succinyltransferase): 143201349.
  alpha-D-Glucose 6-phosphate <=> beta-D-Fructose 6-phosphate (R02740, EC 5.3.1.9). Catalysed by glucose-6-phosphate isomerase: Pgi.
  L-Serine => Ammonia + Pyruvate. L-Serine <=> Pyruvate + Ammonia (R00220, EC 4.3.1.19). Catalysed by threonine dehydratase: Srr (143201667).
  Formaldehyde => Formate. S-Formylglutathione + H2O <=> Formate + Glutathione (R00527, EC 3.1.2.12). Catalysed by S-formylglutathione hydrolase: 143202307.
  Formaldehyde => Formate. S-(Hydroxymethyl)glutathione + NAD+ <=> S-Formylglutathione + NADH + H+ (R06983, EC 1.1.1.284). Catalysed by S-(hydroxymethyl)glutathione dehydrogenase / alcohol dehydrogenase: Fdh (143196628).

## Modules complete in this genome
  Serine biosynthesis, glycerate-3P => serine (M00020)
  Citrate cycle, first carbon oxidation, oxaloacetate => 2-oxoglutarate (M00010)
  Citrate cycle, second carbon oxidation, 2-oxoglutarate => oxaloacetate (M00011)
  Glycolysis, core module involving three-carbon compounds (M00002)
  PRPP biosynthesis, ribose-5P => PRPP (M00005)
  Pentose phosphate pathway, oxidative phase, glucose-6P => ribulose-5P (M00006)
  Glycolysis (Embden-Meyerhof pathway), glucose => pyruvate (M00001)
  Pentose phosphate pathway, non-oxidative phase, fructose-6P => ribose-5P (M00007)
  Malonate semialdehyde pathway, propanoyl-CoA => acetyl-CoA (M00013)
  Glycine cleavage system (M00621)
